Pathway: Histidine metabolism - Halomonas sp. A3H3
KEGG pathway haah00340
Organism: Halomonas sp. A3H3 (Prokaryotes > Bacteria > other Gammaproteobacteria > Halomonas)
Projected from a reference pathway through KEGG orthologs, so not all of it need apply to this organism.
Only part of this genome's gene assignments is listed here.
Class: Metabolism > Amino acid metabolism

[Histidine biosynthesis, PRPP => histidine (module M00026, complete in this genome)]
1. 5-Phospho-alpha-D-ribose 1-diphosphate <=> 1-(5-Phospho-D-ribosyl)-ATP. 1-(5-Phospho-D-ribosyl)-ATP + Diphosphate <=> ATP + 5-Phospho-alpha-D-ribose 1-diphosphate (R01071, EC 2.4.2.17). Catalysed by ATP phosphoribosyltransferase: hisG (HALA3H3_950079); ATP phosphoribosyltransferase regulatory subunit: hisZ (HALA3H3_950123).
2. 1-(5-Phospho-D-ribosyl)-ATP => Phosphoribosyl-AMP. 1-(5-Phospho-D-ribosyl)-ATP + H2O <=> Phosphoribosyl-AMP + Diphosphate (R04035, EC 3.6.1.31). Catalysed by phosphoribosyl-ATP pyrophosphohydrolase: hisE (HALA3H3_590052).
3. Phosphoribosyl-AMP => 5-(5-Phospho-D-ribosylaminoformimino)-1-(5-phosphoribosyl)-imidazole-4-carboxamide. Phosphoribosyl-AMP + H2O <=> 5-(5-Phospho-D-ribosylaminoformimino)-1-(5-phosphoribosyl)-imidazole-4-carboxamide (R04037, EC 3.5.4.19). Catalysed by phosphoribosyl-AMP cyclohydrolase: hisI (HALA3H3_880082).
4. 5-(5-Phospho-D-ribosylaminoformimino)-1-(5-phosphoribosyl)-imidazole-4-carboxamide <=> N-(5'-Phospho-D-1'-ribulosylformimino)-5-amino-1-(5''-phospho-D-ribosyl)-4-imidazolecarboxamide (R04640, EC 5.3.1.16). Catalysed by phosphoribosylformimino-5-aminoimidazole carboxamide ribotide isomerase: hisA (HALA3H3_580010).
5. N-(5'-Phospho-D-1'-ribulosylformimino)-5-amino-1-(5''-phospho-D-ribosyl)-4-imidazolecarboxamide => D-erythro-1-(Imidazol-4-yl)glycerol 3-phosphate. N-(5'-Phospho-D-1'-ribulosylformimino)-5-amino-1-(5''-phospho-D-ribosyl)-4-imidazolecarboxamide + L-Glutamine <=> D-erythro-1-(Imidazol-4-yl)glycerol 3-phosphate + 1-(5'-Phosphoribosyl)-5-amino-4-imidazolecarboxamide + L-Glutamate (R04558, EC 4.3.2.10). Catalysed by imidazole glycerol-phosphate synthase subunit HisF: hisF (HALA3H3_580009); imidazole glycerol-phosphate synthase subunit HisH: hisH (HALA3H3_580011).
6. D-erythro-1-(Imidazol-4-yl)glycerol 3-phosphate => 3-(Imidazol-4-yl)-2-oxopropyl phosphate. D-erythro-1-(Imidazol-4-yl)glycerol 3-phosphate <=> 3-(Imidazol-4-yl)-2-oxopropyl phosphate + H2O (R03457, EC 4.2.1.19). Catalysed by imidazoleglycerol-phosphate dehydratase: hisB (HALA3H3_580012).
7. 3-(Imidazol-4-yl)-2-oxopropyl phosphate <=> L-Histidinol phosphate. Reaction R03243.
8. L-Histidinol phosphate => L-Histidinol. Reaction R03013.
9. L-Histidinol => L-Histidinal. L-Histidinol + NAD+ <=> L-Histidinal + NADH + H+ (R03012, EC 1.1.1.23). Catalysed by histidinol dehydrogenase: hisD (HALA3H3_950078).
10. L-Histidinal => L-Histidine. L-Histidinal + H2O + NAD+ <=> L-Histidine + NADH + H+ (R01163, EC 1.1.1.23). Catalysed by histidinol dehydrogenase: hisD.

[Histidine degradation, histidine => N-formiminoglutamate => glutamate (module M00045, complete in this genome)]
1. L-Histidine => Urocanate. L-Histidine <=> Urocanate + Ammonia (R01168, EC 4.3.1.3). Catalysed by histidine ammonia-lyase: hutH (HALA3H3_970003).
2. Urocanate => 4-Imidazolone-5-propanoate. 4-Imidazolone-5-propanoate <=> Urocanate + H2O (R02914, EC 4.2.1.49). Catalysed by urocanate hydratase: hutU (HALA3H3_970004).
3. 4-Imidazolone-5-propanoate => N-Formimino-L-glutamate. 4-Imidazolone-5-propanoate + H2O <=> N-Formimino-L-glutamate (R02288, EC 3.5.2.7). Catalysed by imidazolonepropionase: hutI (HALA3H3_970006).
4. N-Formimino-L-glutamate => N-Formyl-L-glutamate. Reaction R02286.
5. N-Formyl-L-glutamate => L-Glutamate. Reaction R00525.
- Alternative to steps 4-5: N-Formimino-L-glutamate => L-Glutamate. N-Formimino-L-glutamate + H2O <=> L-Glutamate + Formamide (R02285, EC 3.5.3.8). Catalysed by formiminoglutamase: hutG (HALA3H3_970005).

[Further reactions]
- L-Glutamate + L-Cysteine => gamma-L-Glutamyl-L-cysteine. ATP + L-Glutamate + L-Cysteine <=> ADP + Orthophosphate + gamma-L-Glutamyl-L-cysteine (R00894, EC 6.3.2.2). Catalysed by glutamate---cysteine ligase: gshA (HALA3H3_1000044).

[Modules complete in this genome]
- Histidine biosynthesis, PRPP => histidine (M00026)
- Histidine degradation, histidine => N-formiminoglutamate => glutamate (M00045)
